Calvin-Benson cycle, glycolysis in Arabidopsis thaliana
Subsystem of Arnold2014_fum2_Cold_Loopless_Cyclic_Nmin (HAHerrmann/FluxSamplingCol0Fum2), a genome-scale metabolic model of Arabidopsis thaliana. It holds 4 reactions and 13 genes.

reaction | equation | compartment | EC | gene rule | PMID
PGAK_h: PGA kinase | 3-Phosphoglycerate + ATP <=> ADP + 3-Phospho-D-glyceroyl phosphate | chloroplast | 2.7.2.3 | PGK1 or AT1G56190 | -
TPI_h: TP isomerase | Glyceraldehyde 3-phosphate <=> Dihydroxyacetone phosphate | chloroplast | 5.3.1.1 | 2*(TPI or TIM) | -
FBPA_h: FBP aldolase | Dihydroxyacetone phosphate + Glyceraldehyde 3-phosphate <=> Fructose 1,6-bisphosphate | chloroplast | 4.1.2.13 | 4*(PDE345 or FBA5 or FBA8 or FBA2 or FBA4 or FBA1) | -
FBPase_h | H2O, water + Fructose 1,6-bisphosphate => Fructose 6-phosphate + Orthophosphate | chloroplast | 3.1.3.11 | 4*(HCEF1) | -

Genes: PGK1, AT1G56190, 2*, TPI, TIM, 4*, PDE345, FBA5, FBA8, FBA2, FBA4, FBA1, HCEF1